LPL_RA10 (Devlin-Moyer/macaw): UDP-N-acetyl-D-galactosamine biosynthesis II
Organism: Lactiplantibacillus plantarum WCFS1
4 reactions and 4 genes.

1. UDP-N-acetylglucosamine pyrophosphorylase;N-acetylglucosamine-1-phosphate uridyltransferase;N-acetylglucosamine-1-phosphate uridylyltransferase, EC 2.7.7.23
   N-acetyl-alpha-D-glucosamine 1-phosphate + H+ + UTP => diphosphate + UDP-N-acetyl-alpha-D-glucosamine  (system)
   Genes: lp_0467

2. glucosamine-6-phosphate deaminase;glucosamine 6-phosphate isomerase, EC 3.5.99.6
   alpha-D-glucosamine 6-phosphate + H2O <=> ammonium + beta-D-fructofuranose 6-phosphate  (system)
   Genes: lp_0226

3. phosphoglucose isomerase;glucose-6-phosphate isomerase;Glucose-6-phosphate isomerase;glucose 6-phosphate isomerase;phosphohexose isomerase, EC 5.3.1.9
   D-glucose-6-phosphate <=> beta-D-fructofuranose 6-phosphate  (system)
   Genes: lp_2502

4. alpha-D-glucopyranose 6-kinase;ATP:D-glucose 6-phosphotransferase;glucokinase;hexokinase, EC 2.7.1.1, 2.7.1.2
   ATP + D-Glucose => ADP + D-glucose-6-phosphate + H+  (system)
   Genes: lp_1573